A KEGG organism pathway
Organism: Anopheles moucheti (Eukaryotes > Animals > Insects > Diptera)
Genes are placed on KEGG's reference pathway by orthology. The organism may not use every step.
Only part of this genome's gene assignments is listed here.

## Reaction sequence 1
Step 1: beta-D-Glucose 6-phosphate <=> D-Glucono-1,5-lactone 6-phosphate. beta-D-Glucose 6-phosphate + NADP+ <=> D-Glucono-1,5-lactone 6-phosphate + NADPH + H+ (R02736, EC 1.1.1.363, 1.1.1.49). Catalysed by glucose-6-phosphate 1-dehydrogenase: Zw (128299562). Alternatively: beta-D-Glucose 6-phosphate + NAD+ <=> D-Glucono-1,5-lactone 6-phosphate + NADH + H+ (R10907, EC 1.1.1.363). Catalysed by glucose-6-phosphate 1-dehydrogenase: Zw.
Step 2: D-Glucono-1,5-lactone 6-phosphate <=> 6-Phospho-D-gluconate. D-Glucono-1,5-lactone 6-phosphate + H2O <=> 6-Phospho-D-gluconate (R02035, EC 3.1.1.31). Catalysed by 6-phosphogluconolactonase: 128306969.
Step 3: 6-Phospho-D-gluconate <=> D-Ribulose 5-phosphate. 6-Phospho-D-gluconate + NADP+ <=> D-Ribulose 5-phosphate + CO2 + NADPH + H+ (R01528, EC 1.1.1.44). Catalysed by 6-phosphogluconate dehydrogenase: Pgd (128310646). Alternatively: 6-Phospho-D-gluconate + NAD+ <=> D-Ribulose 5-phosphate + CO2 + NADH + H+ (R10221, EC 1.1.1.343). Catalysed by 6-phosphogluconate dehydrogenase: Pgd.
Step 4: D-Ribulose 5-phosphate <=> D-Xylulose 5-phosphate (R01529, EC 5.1.3.1). Catalysed by ribulose-phosphate 3-epimerase: Rpe (128303826).
Step 5: From the product of step 3: D-Ribulose 5-phosphate <=> D-Ribose 5-phosphate. D-Ribose 5-phosphate <=> D-Ribulose 5-phosphate (R01056, EC 5.3.1.6). Catalysed by ribose 5-phosphate isomerase A: Rpi (128305771).
Step 6: D-Ribose 5-phosphate + D-Xylulose 5-phosphate <=> Sedoheptulose 7-phosphate + D-Glyceraldehyde 3-phosphate. Sedoheptulose 7-phosphate + D-Glyceraldehyde 3-phosphate <=> D-Ribose 5-phosphate + D-Xylulose 5-phosphate (R01641, EC 2.2.1.1). Catalysed by transketolase: 128296850.
Step 7: Sedoheptulose 7-phosphate + D-Glyceraldehyde 3-phosphate <=> D-Erythrose 4-phosphate + D-Fructose 6-phosphate (R08575, EC 2.2.1.2). Catalysed by transaldolase: Taldo (128299316).
Step 8: D-Erythrose 4-phosphate + D-Xylulose 5-phosphate <=> D-Fructose 6-phosphate + D-Glyceraldehyde 3-phosphate. D-Fructose 6-phosphate + D-Glyceraldehyde 3-phosphate <=> D-Erythrose 4-phosphate + D-Xylulose 5-phosphate (R01067, EC 2.2.1.1). Catalysed by transketolase: 128296850.
Step 9: D-Fructose 6-phosphate <=> alpha-D-Glucose 6-phosphate. alpha-D-Glucose 6-phosphate <=> D-Fructose 6-phosphate (R13199, EC 5.3.1.9). Catalysed by glucose-6-phosphate isomerase: Pgi (128297895).
Step 10: alpha-D-Glucose 6-phosphate <=> beta-D-Glucose 6-phosphate (R02739, EC 5.1.3.15, 5.3.1.9). Catalysed by glucose-6-phosphate 1-epimerase: 128301653; glucose-6-phosphate isomerase: Pgi.

## Reaction sequence 2 (genes listed for only part of it)
Step 1: CO2 + D-Ribulose 1,5-bisphosphate <=> 3-Phospho-D-glycerate. Reaction R00024.
Step 2: 3-Phospho-D-glycerate <=> 3-Phospho-D-glyceroyl phosphate. ATP + 3-Phospho-D-glycerate <=> ADP + 3-Phospho-D-glyceroyl phosphate (R01512, EC 2.7.2.3). Catalysed by phosphoglycerate kinase: Pgk (128305627).
Step 3: 3-Phospho-D-glyceroyl phosphate <=> D-Glyceraldehyde 3-phosphate. D-Glyceraldehyde 3-phosphate + Orthophosphate + NAD+ <=> 3-Phospho-D-glyceroyl phosphate + NADH + H+ (R01061, EC 1.2.1.12). Catalysed by glyceraldehyde 3-phosphate dehydrogenase (phosphorylating): 128304565.
Step 4: D-Glyceraldehyde 3-phosphate <=> Glycerone phosphate (R01015, EC 5.3.1.1). Catalysed by triosephosphate isomerase (TIM): Tpi (128303179).
Step 5: D-Glyceraldehyde 3-phosphate + Glycerone phosphate <=> D-Fructose 1,6-bisphosphate. D-Fructose 1,6-bisphosphate <=> Glycerone phosphate + D-Glyceraldehyde 3-phosphate (R01068, EC 4.1.2.13). Catalysed by fructose-bisphosphate aldolase, class I: Ald1 (128303623).
Step 6: D-Fructose 1,6-bisphosphate <=> D-Fructose 6-phosphate. D-Fructose 1,6-bisphosphate + H2O <=> D-Fructose 6-phosphate + Orthophosphate (R00762, EC 3.1.3.11). Catalysed by fructose-1,6-bisphosphatase I: fbp (128301175).
Step 7: D-Fructose 6-phosphate + D-Glyceraldehyde 3-phosphate <=> D-Erythrose 4-phosphate + D-Xylulose 5-phosphate. Reaction R01067 (128296850), as in step 8 of reaction sequence 1.
Step 8: D-Erythrose 4-phosphate + Glycerone phosphate <=> Sedoheptulose 1,7-bisphosphate. Sedoheptulose 1,7-bisphosphate <=> Glycerone phosphate + D-Erythrose 4-phosphate (R01829, EC 4.1.2.13). Catalysed by fructose-bisphosphate aldolase, class I: Ald1.
Step 9: From the product of step 7: D-Erythrose 4-phosphate + D-Fructose 6-phosphate <=> Sedoheptulose 7-phosphate + D-Glyceraldehyde 3-phosphate. Reaction R08575 (Taldo), as in step 7 of reaction sequence 1.
Step 10: From the product of step 8: Sedoheptulose 1,7-bisphosphate <=> Sedoheptulose 7-phosphate. Reaction R01845.
Step 11: Sedoheptulose 7-phosphate + D-Glyceraldehyde 3-phosphate <=> D-Ribose 5-phosphate + D-Xylulose 5-phosphate. Reaction R01641 (128296850), as in step 6 of reaction sequence 1.
Step 12: D-Ribose 5-phosphate <=> D-Ribulose 5-phosphate. Reaction R01056 (Rpi), as in step 5 of reaction sequence 1.
Step 13: From the product of step 11: D-Xylulose 5-phosphate <=> D-Ribulose 5-phosphate. Reaction R01529 (Rpe), as in step 4 of reaction sequence 1.
Step 14: D-Ribulose 5-phosphate <=> D-Ribulose 1,5-bisphosphate. Reaction R01523.

## Further reactions
* Acetyl-CoA <=> Malonyl-CoA. ATP + Acetyl-CoA + HCO3- <=> ADP + Orthophosphate + Malonyl-CoA (R00742, EC 6.4.1.2). Catalysed by acetyl-CoA carboxylase / biotin carboxylase 1: ACC (128305940).
* 3-Hydroxypropionyl-CoA <=> Propenoyl-CoA. 3-Hydroxypropionyl-CoA <=> Propenoyl-CoA + H2O (R03045, EC 4.2.1.17). Catalysed by enoyl-CoA hydratase: Echs1 (128310422); enoyl-CoA hydratase / long-chain 3-hydroxyacyl-CoA dehydrogenase: Mtpalpha (128300952).
* Succinate <=> Fumarate. Quinone + Succinate <=> Hydroquinone + Fumarate (R02164, EC 1.3.5.1). Catalysed by succinate dehydrogenase (ubiquinone) flavoprotein subunit: SdhA (128296687); succinate dehydrogenase (ubiquinone) iron-sulfur subunit: SdhB (128301071); succinate dehydrogenase (ubiquinone) cytochrome b560 subunit: 128297013; succinate dehydrogenase (ubiquinone) membrane anchor subunit: SdhD (128306649).
* Crotonoyl-CoA <=> (S)-3-Hydroxybutanoyl-CoA. (S)-3-Hydroxybutanoyl-CoA <=> Crotonoyl-CoA + H2O (R03026, EC 4.2.1.17). Catalysed by enoyl-CoA hydratase: Echs1; enoyl-CoA hydratase / long-chain 3-hydroxyacyl-CoA dehydrogenase: Mtpalpha.
* (S)-3-Hydroxybutanoyl-CoA <=> Acetoacetyl-CoA. (S)-3-Hydroxybutanoyl-CoA + NAD+ <=> Acetoacetyl-CoA + NADH + H+ (R01975, EC 1.1.1.35). Catalysed by 3-hydroxyacyl-CoA dehydrogenase: 128310533, 128310534.
* Acetoacetyl-CoA <=> Acetyl-CoA. 2 Acetyl-CoA <=> CoA + Acetoacetyl-CoA (R00238, EC 2.3.1.9). Catalysed by acetyl-CoA C-acetyltransferase: Acat2 (128309481), Acat1 (128309620).
* Pyruvate <=> Oxaloacetate. ATP + Pyruvate + HCO3- <=> ADP + Orthophosphate + Oxaloacetate (R00344, EC 6.4.1.1). Catalysed by pyruvate carboxylase: PCB (128305687).
* Oxaloacetate <=> (S)-Malate. (S)-Malate + NAD+ <=> Oxaloacetate + NADH + H+ (R00342, EC 1.1.1.37). Catalysed by malate dehydrogenase: Mdh1 (128304706).
* 2-Oxoglutarate <=> Isocitrate. Isocitrate + NADP+ <=> 2-Oxoglutarate + CO2 + NADPH + H+ (R00267, EC 1.1.1.42). Catalysed by isocitrate dehydrogenase: 128298800, Idh (128302210).
* Isocitrate <=> cis-Aconitate. Isocitrate <=> cis-Aconitate + H2O (R01900, EC 4.2.1.3). Catalysed by aconitate hydratase: 128303520, 128305925.
* cis-Aconitate <=> Citrate. Citrate <=> cis-Aconitate + H2O (R01325, EC 4.2.1.3). Catalysed by aconitate hydratase: 128303520, 128305925.
* Citrate <=> Acetyl-CoA. ATP + Citrate + CoA <=> ADP + Orthophosphate + Acetyl-CoA + Oxaloacetate (R00352, EC 2.3.3.8). Catalysed by ATP citrate (pro-S)-lyase: ATPCL (128301264).
* Oxaloacetate + Acetyl-CoA <=> Citrate. Citrate + CoA <=> Acetyl-CoA + H2O + Oxaloacetate (R00351, EC 2.3.3.1). Catalysed by citrate synthase: kdn (128306832).
* Isocitrate <=> Oxalosuccinate. Isocitrate + NADP+ <=> Oxalosuccinate + NADPH + H+ (R01899, EC 1.1.1.42). Catalysed by isocitrate dehydrogenase: 128298800, Idh.
* Oxalosuccinate <=> 2-Oxoglutarate. Oxalosuccinate <=> 2-Oxoglutarate + CO2 (R00268, EC 1.1.1.42). Catalysed by isocitrate dehydrogenase: 128298800, Idh.
* 2-Oxoglutarate <=> L-Glutamate. L-Glutamate + NADP+ + H2O <=> 2-Oxoglutarate + Ammonia + NADPH + H+ (R00248, EC 1.4.1.3). Catalysed by glutamate dehydrogenase (NAD(P)+): Gdh (128301005), bb8 (128310828).
* Glutaryl-CoA <=> Crotonoyl-CoA. Glutaryl-CoA + Electron-transferring flavoprotein <=> Crotonoyl-CoA + Reduced electron-transferring flavoprotein + CO2 (R02488, EC 1.3.8.6). Catalysed by glutaryl-CoA dehydrogenase: 128303957.
* Glycine <=> L-Serine. 5,10-Methylenetetrahydrofolate + Glycine + H2O <=> Tetrahydrofolate + L-Serine (R00945, EC 2.1.2.1). Catalysed by glycine hydroxymethyltransferase: Shmt (128306646).
* L-Serine <=> Hydroxypyruvate. L-Serine + Glyoxylate <=> Hydroxypyruvate + Glycine (R00588, EC 2.6.1.45). Catalysed by alanine-glyoxylate transaminase / serine-glyoxylate transaminase / serine-pyruvate transaminase: 128296957, Agxt (128310150).
* Hydroxypyruvate <=> D-Glycerate. D-Glycerate + NAD+ <=> Hydroxypyruvate + NADH + H+ (R01388, EC 1.1.1.81). Catalysed by glyoxylate/hydroxypyruvate reductase: 128299870, 128301067, 128301925.
* D-Glycerate <=> 2-Phospho-D-glycerate. D-Glycerate + ATP <=> 2-Phospho-D-glycerate + ADP (R08572, EC 2.7.1.165). Catalysed by glycerate 2-kinase: 128303871.
* 2-Phospho-D-glycerate <=> Phosphoenolpyruvate. 2-Phospho-D-glycerate <=> Phosphoenolpyruvate + H2O (R00658, EC 4.2.1.11). Catalysed by enolase 1/2/3: Eno (128304653).
* 5-Carboxy-2-pentenoyl-CoA <=> (3S)-3-Hydroxyadipyl-CoA. 5-Carboxy-2-pentenoyl-CoA + H2O <=> (3S)-3-Hydroxyadipyl-CoA (R06942, EC 4.2.1.17). Catalysed by enoyl-CoA hydratase: Echs1; enoyl-CoA hydratase / long-chain 3-hydroxyacyl-CoA dehydrogenase: Mtpalpha.
* (3S)-3-Hydroxyadipyl-CoA <=> 3-Oxoadipyl-CoA. (3S)-3-Hydroxyadipyl-CoA + NAD+ <=> 3-Oxoadipyl-CoA + NADH + H+ (R06941, EC 1.1.1.35). Catalysed by 3-hydroxyacyl-CoA dehydrogenase: 128310533, 128310534.
* Oxaloacetate <=> L-Aspartate. L-Aspartate + 2-Oxoglutarate <=> Oxaloacetate + L-Glutamate (R00355, EC 2.6.1.1). Catalysed by aspartate aminotransferase, cytoplasmic: Got1 (128307298); aspartate aminotransferase, mitochondrial: Got2 (128300984).
* Pyruvate <=> L-Alanine. L-Alanine + 2-Oxoglutarate <=> Pyruvate + L-Glutamate (R00258, EC 2.6.1.2). Catalysed by alanine transaminase: 128306434.
* Acetate <=> Acetyl-CoA. ATP + Acetate + CoA <=> AMP + Diphosphate + Acetyl-CoA (R00235, EC 6.2.1.1). Catalysed by acetyl-CoA synthetase: AcCoAS (128301953).
* Formate + Tetrahydrofolate <=> 10-Formyltetrahydrofolate. Tetrahydrofolate + Formate + ATP <=> ADP + Orthophosphate + 10-Formyltetrahydrofolate (R00943, EC 6.3.4.3). Catalysed by methylenetetrahydrofolate dehydrogenase (NADP+) / methenyltetrahydrofolate cyclohydrolase / formyltetrahydrofolate synthetase: pug (128296847).
* 10-Formyltetrahydrofolate <=> 5,10-Methenyltetrahydrofolate. 5,10-Methenyltetrahydrofolate + H2O <=> 10-Formyltetrahydrofolate + H+ (R01655, EC 3.5.4.9). Catalysed by methylenetetrahydrofolate dehydrogenase (NADP+) / methenyltetrahydrofolate cyclohydrolase / formyltetrahydrofolate synthetase: pug.
* 5,10-Methenyltetrahydrofolate <=> 5,10-Methylenetetrahydrofolate. 5,10-Methylenetetrahydrofolate + NADP+ <=> 5,10-Methenyltetrahydrofolate + NADPH (R01220, EC 1.5.1.5). Catalysed by methylenetetrahydrofolate dehydrogenase (NADP+) / methenyltetrahydrofolate cyclohydrolase / formyltetrahydrofolate synthetase: pug.
* (2R)-3-Sulfolactate <=> 3-Sulfopyruvate. (2R)-3-Sulfolactate + NAD+ <=> 3-Sulfopyruvate + NADH + H+ (R07136, EC 1.1.1.37). Catalysed by malate dehydrogenase: Mdh1.
* 3-Oxopropanoate <=> Acetyl-CoA. 3-Oxopropanoate + CoA + NAD+ <=> Acetyl-CoA + CO2 + NADH + H+ (R00705, EC 1.2.1.18, 1.2.1.27). Catalysed by malonate-semialdehyde dehydrogenase (acetylating) / methylmalonate-semialdehyde dehydrogenase: 128310779.
* 3-Oxopropanoate <=> Acetyl-CoA. 3-Oxopropanoate + CoA + NADP+ <=> Acetyl-CoA + CO2 + NADPH + H+ (R00706, EC 1.2.1.18). Catalysed by malonate-semialdehyde dehydrogenase (acetylating) / methylmalonate-semialdehyde dehydrogenase: 128310779.
* D-Fructose 6-phosphate <=> D-Fructose 1,6-bisphosphate. ATP + D-Fructose 6-phosphate <=> ADP + D-Fructose 1,6-bisphosphate (R00756, EC 2.7.1.11). Catalysed by 6-phosphofructokinase 1: Pfk (128300758).
* (S)-Malate <=> Pyruvate + CO2. (S)-Malate + NADP+ <=> Pyruvate + CO2 + NADPH + H+ (R00216, EC 1.1.1.40). Catalysed by malate dehydrogenase (oxaloacetate-decarboxylating)(NADP+): Men (128306475), Men-b (128309337).
* Sulfate <=> Adenylyl sulfate. ATP + Sulfate <=> Diphosphate + Adenylyl sulfate (R00529, EC 2.7.7.4). Catalysed by 3'-phosphoadenosine 5'-phosphosulfate synthase: Papss (128299286).
* Adenylyl sulfate <=> 3'-Phosphoadenylyl sulfate. ATP + Adenylyl sulfate <=> ADP + 3'-Phosphoadenylyl sulfate (R00509, EC 2.7.1.25). Catalysed by 3'-phosphoadenosine 5'-phosphosulfate synthase: Papss.
* Acetaldehyde <=> Acetate. Acetaldehyde + NAD+ + H2O <=> Acetate + NADH + H+ (R00710, EC 1.2.1.3). Catalysed by aldehyde dehydrogenase (NAD+): Aldh (128299259), 128305782, 128306240; aldehyde dehydrogenase family 7 member A1: Aldh7A1 (128306847).
* Acetaldehyde <=> Acetate. Acetaldehyde + NADP+ + H2O <=> Acetate + NADPH + H+ (R00711, EC 1.2.1.5). Catalysed by aldehyde dehydrogenase (NAD(P)+): Aldh-III (128300891).
* Glycolate <=> Glyoxylate. Glycolate + NADP+ <=> Glyoxylate + NADPH + H+ (R00465, EC 1.1.1.79). Catalysed by glyoxylate/hydroxypyruvate reductase: 128299870, 128301067, 128301925.
* Glycolate <=> Glyoxylate. Glycolate + Oxygen <=> Glyoxylate + Hydrogen peroxide (R00475, EC 1.1.3.15). Catalysed by (S)-2-hydroxy-acid oxidase: Hao (128296962), 128298648.
* 3-Hydroxypropanoate <=> 3-Oxopropanoate. 3-Hydroxypropanoate + NAD+ <=> 3-Oxopropanoate + NADH + H+ (R01608, EC 1.1.1.59). Catalysed by 3-hydroxyisobutyrate/3-hydroxypropionate dehydrogenase: 128300449.
* Succinate <=> Succinyl-CoA. ITP + Succinate + CoA <=> IDP + Orthophosphate + Succinyl-CoA (R00727, EC 6.2.1.4). Catalysed by succinyl-CoA synthetase alpha subunit: Scsalpha1 (128309211); succinyl-CoA synthetase beta subunit: ScsbetaG (128296815), ScsbetaA (128305786).
* Fumarate + Acetoacetate <=> 4-Fumarylacetoacetate. Acetoacetate + Fumarate <=> 4-Fumarylacetoacetate + H2O (R01364, EC 3.7.1.2). Catalysed by fumarylacetoacetase: Faa (128300228).
* Pyruvate <=> Phosphoenolpyruvate. ATP + Pyruvate <=> ADP + Phosphoenolpyruvate (R00200, EC 2.7.1.40). Catalysed by pyruvate kinase: 128310545.
* Pyruvate <=> Acetyl-CoA. Pyruvate + CoA + NAD+ <=> Acetyl-CoA + CO2 + NADH + H+ (R00209, EC 1.2.1.104). Catalysed by pyruvate dehydrogenase E1 component subunit alpha: 128299544, 128300505; pyruvate dehydrogenase E1 component subunit beta: Pdhb (128305472); dihydrolipoyl dehydrogenase: 128299495; pyruvate dehydrogenase E2 component (dihydrolipoyllysine-residue acetyltransferase): muc (128302097).
* Succinate semialdehyde <=> Succinate. Succinate semialdehyde + NAD+ + H2O <=> Succinate + NADH + H+ (R00713, EC 1.2.1.24). Catalysed by succinate-semialdehyde dehydrogenase: Ssadh (128299706).
* Oxaloacetate <=> Phosphoenolpyruvate. GTP + Oxaloacetate <=> GDP + Phosphoenolpyruvate + CO2 (R00431, EC 4.1.1.32). Catalysed by phosphoenolpyruvate carboxykinase (GTP): Pepck1 (128299140).
* Oxaloacetate <=> Phosphoenolpyruvate. ITP + Oxaloacetate <=> IDP + Phosphoenolpyruvate + CO2 (R00726, EC 4.1.1.32). Catalysed by phosphoenolpyruvate carboxykinase (GTP): Pepck1.
* L-Glutamate <=> L-Glutamine. 2 L-Glutamate + NAD+ <=> L-Glutamine + 2-Oxoglutarate + NADH + H+ (R00093, EC 1.4.1.14). Catalysed by glutamate synthase (NADH): 128305499.
* L-Glutamate <=> 2-Oxoglutarate. L-Glutamate + NAD+ + H2O <=> 2-Oxoglutarate + Ammonia + NADH + H+ (R00243, EC 1.4.1.3). Catalysed by glutamate dehydrogenase (NAD(P)+): Gdh, bb8.
* 2-Oxoglutarate <=> Succinyl-CoA. 2-Oxoglutarate + CoA + NAD+ <=> Succinyl-CoA + CO2 + NADH + H+ (R08549, EC 1.2.1.105). Catalysed by 2-oxoglutarate dehydrogenase E1 component: Nc73EF (128305198); dihydrolipoyl dehydrogenase: 128299495; 2-oxoglutarate dehydrogenase E2 component (dihydrolipoamide succinyltransferase): 128302286.
* L-Glutamate <=> 4-Aminobutanoate. L-Glutamate <=> 4-Aminobutanoate + CO2 (R00261, EC 4.1.1.15). Catalysed by glutamate decarboxylase: Gad1 (128300227).
* 4-Aminobutanoate <=> Succinate semialdehyde. 4-Aminobutanoate + 2-Oxoglutarate <=> Succinate semialdehyde + L-Glutamate (R01648, EC 2.6.1.19). Catalysed by 4-aminobutyrate aminotransferase / (S)-3-amino-2-methylpropionate transaminase: Gabat (128301313).
* L-Glutamate <=> L-Glutamyl-tRNA(Glu). tRNA(Glu) + L-Glutamate + ATP <=> L-Glutamyl-tRNA(Glu) + Diphosphate + AMP (R05578, EC 6.1.1.17). Catalysed by glutamyl-tRNA synthetase: GluRS-m (128299000); bifunctional glutamyl/prolyl-tRNA synthetase: GluProRS (128309601).
* 5-Aminolevulinate <=> Porphobilinogen. 2 5-Aminolevulinate <=> Porphobilinogen + 2 H2O (R00036, EC 4.2.1.24). Catalysed by porphobilinogen synthase: 128310732.
* Porphobilinogen <=> Hydroxymethylbilane. 4 Porphobilinogen + H2O <=> Hydroxymethylbilane + 4 Ammonia (R00084, EC 2.5.1.61). Catalysed by hydroxymethylbilane synthase: l(3)02640 (128309775).
* Hydroxymethylbilane <=> Uroporphyrinogen III. Hydroxymethylbilane <=> Uroporphyrinogen III + H2O (R03165, EC 4.2.1.75). Catalysed by uroporphyrinogen-III synthase: Uros1 (128303254).
* Isocitrate <=> 2-Oxoglutarate. Isocitrate + NAD+ <=> 2-Oxoglutarate + CO2 + NADH + H+ (R00709, EC 1.1.1.41). Catalysed by isocitrate dehydrogenase (NAD+): Idh3b (128300559), Idh3a (128310261), Idh3g (128310417).
* 3-Phospho-D-glycerate <=> 3-Phosphonooxypyruvate. 3-Phospho-D-glycerate + NAD+ <=> 3-Phosphonooxypyruvate + NADH + H+ (R01513, EC 1.1.1.95). Catalysed by D-3-phosphoglycerate dehydrogenase / 2-oxoglutarate reductase: 128305410.
* D-Ribose 5-phosphate <=> 5-Phospho-alpha-D-ribose 1-diphosphate. ATP + D-Ribose 5-phosphate <=> AMP + 5-Phospho-alpha-D-ribose 1-diphosphate (R01049, EC 2.7.6.1). Catalysed by ribose-phosphate pyrophosphokinase: Prps (128305521).
* L-2-Aminoadipate 6-semialdehyde <=> L-2-Aminoadipate. L-2-Aminoadipate 6-semialdehyde + NAD+ + H2O <=> L-2-Aminoadipate + NADH + H+ (R03102, EC 1.2.1.31). Catalysed by aldehyde dehydrogenase family 7 member A1: Aldh7A1.
* L-2-Aminoadipate 6-semialdehyde <=> L-2-Aminoadipate. L-2-Aminoadipate 6-semialdehyde + NADP+ + H2O <=> L-2-Aminoadipate + NADPH + H+ (R03103, EC 1.2.1.31). Catalysed by aldehyde dehydrogenase family 7 member A1: Aldh7A1.
* L-Serine <=> 5,10-Methylenetetrahydromethanopterin. L-Serine + 5,6,7,8-Tetrahydromethanopterin <=> 5,10-Methylenetetrahydromethanopterin + Glycine + H2O (R09099, EC 2.1.2.1). Catalysed by glycine hydroxymethyltransferase: Shmt.
* 2-Phospho-D-glycerate <=> 3-Phospho-D-glycerate (R01518, EC 5.4.2.11). Catalysed by 2,3-bisphosphoglycerate-dependent phosphoglycerate mutase: 128303844, 128310685.
* alpha-D-Glucose 6-phosphate <=> beta-D-Fructose 6-phosphate (R02740, EC 5.3.1.9). Catalysed by glucose-6-phosphate isomerase: Pgi.
* Homogentisate <=> 4-Maleylacetoacetate. Homogentisate + Oxygen <=> 4-Maleylacetoacetate (R02519, EC 1.13.11.5). Catalysed by homogentisate 1,2-dioxygenase: hgo (128303887).
* 4-Maleylacetoacetate <=> 4-Fumarylacetoacetate (R03181, EC 5.2.1.2). Catalysed by maleylacetoacetate isomerase: 128299078.
* 3-Fumarylpyruvate <=> Fumarate + Pyruvate. 3-Fumarylpyruvate + H2O <=> Fumarate + Pyruvate (R01085, EC 3.7.1.5). Catalysed by acylpyruvate hydrolase: 128301844.
* S-(Hydroxymethyl)glutathione <=> S-Formylglutathione. S-(Hydroxymethyl)glutathione + NAD+ <=> S-Formylglutathione + NADH + H+ (R06983, EC 1.1.1.284). Catalysed by S-(hydroxymethyl)glutathione dehydrogenase / alcohol dehydrogenase: Fdh (128303681).
* S-Formylglutathione <=> Formate. S-Formylglutathione + H2O <=> Formate + Glutathione (R00527, EC 3.1.2.12). Catalysed by S-formylglutathione hydrolase: 128304865.
* Xanthine <=> Urate. Xanthine + NAD+ + H2O <=> Urate + NADH + H+ (R02103, EC 1.17.1.4). Catalysed by xanthine dehydrogenase/oxidase: 128300925, 128301016, ry (128302557), 128302558, 128303605, 128303905, 128304356, 128304392, 128305484.
* Urate <=> 5-Hydroxyisourate. Urate + Oxygen + H2O <=> 5-Hydroxyisourate + Hydrogen peroxide (R02106, EC 1.7.3.3). Catalysed by urate oxidase: Uro (128304219).
* 5-Hydroxyisourate <=> 5-Hydroxy-2-oxo-4-ureido-2,5-dihydro-1H-imidazole-5-carboxylate. 5-Hydroxyisourate + H2O <=> 5-Hydroxy-2-oxo-4-ureido-2,5-dihydro-1H-imidazole-5-carboxylate (R06601, EC 3.5.2.17). Catalysed by 5-hydroxyisourate hydrolase: 128306455.
* (S)-Allantoin <=> Allantoate. (S)-Allantoin + H2O <=> Allantoate (R02425, EC 3.5.2.5). Catalysed by allantoinase: 128306955.
* Allantoate <=> (S)-Ureidoglycolate + Urea. Allantoate + H2O <=> (S)-Ureidoglycolate + Urea (R02422, EC 3.5.3.4). Catalysed by allantoicase: 128298357.
* Ammonia <=> L-Glutamine. ATP + L-Glutamate + Ammonia <=> ADP + Orthophosphate + L-Glutamine (R00253, EC 6.3.1.2). Catalysed by glutamine synthetase: Gs2 (128297785), Gs1 (128301288).
* 1,3,7-Trimethyluric acid <=> 3,6,8-Trimethylallantoin. 1,3,7-Trimethyluric acid + Oxygen + 2 H2O <=> 3,6,8-Trimethylallantoin + CO2 + Hydrogen peroxide (R07981, EC 1.7.3.3). Catalysed by urate oxidase: Uro.
* 3'-Phosphoadenylyl sulfate <=> Adenylyl sulfate. 3'-Phosphoadenylyl sulfate + H2O <=> Adenylyl sulfate + Orthophosphate (R00508, EC 3.1.3.7). Catalysed by 3'(2'), 5'-bisphosphate nucleotidase: 128303664; Golgi-resident PAP phosphatase: 128296939.
* Sulfite <=> Sulfate. Sulfite + Oxygen + H2O <=> Sulfate + Hydrogen peroxide (R00533, EC 1.8.3.1). Catalysed by sulfite oxidase: shop (128296942).
* Hydrogen sulfide <=> S-Sulfanylglutathione. Hydrogen sulfide + Glutathione + Quinone <=> S-Sulfanylglutathione + Hydroquinone (R11929, EC 1.8.5.8). Catalysed by eukaryotic sulfide quinone oxidoreductase: Sqor (128297710).
* S-Sulfanylglutathione <=> Sulfite. S-Sulfanylglutathione + Oxygen + H2O <=> Glutathione + Sulfite (R08678, EC 1.13.11.18). Catalysed by sulfur dioxygenase: 128301191.
* Methanethiol <=> Hydrogen sulfide. Methanethiol + Oxygen + H2O <=> Hydrogen sulfide + Formaldehyde + Hydrogen peroxide (R01851, EC 1.8.3.4). Catalysed by methanethiol oxidase: 128297224.
* Thiosulfate <=> Sulfite. Thiosulfate + Cyanide ion <=> Sulfite + Thiocyanate (R01931, EC 2.8.1.1). Catalysed by thiosulfate/3-mercaptopyruvate sulfurtransferase: 128301919.
* D-Glucose 1-phosphate <=> UDP-glucose. UTP + D-Glucose 1-phosphate <=> Diphosphate + UDP-glucose (R00289, EC 2.7.7.9). Catalysed by UTP--glucose-1-phosphate uridylyltransferase: UGP (128310393).
* UDP-glucose <=> UDP-glucuronate. UDP-glucose + H2O + 2 NAD+ <=> UDP-glucuronate + 2 NADH + 2 H+ (R00286, EC 1.1.1.22). Catalysed by UDPglucose 6-dehydrogenase: sgl (128302935).
* O-Phospho-L-serine <=> L-Serine. O-Phospho-L-serine + H2O <=> L-Serine + Orthophosphate (R00582, EC 3.1.3.3). Catalysed by phosphoserine phosphatase: aay (128303964).
* Ethanol <=> Acetaldehyde. Ethanol + NADP+ <=> Acetaldehyde + NADPH + H+ (R00746, EC 1.1.1.2). Catalysed by alcohol dehydrogenase (NADP+): 128299107.
* Ethanol <=> Acetaldehyde. Ethanol + NAD+ <=> Acetaldehyde + NADH + H+ (R00754, EC 1.1.1.1). Catalysed by S-(hydroxymethyl)glutathione dehydrogenase / alcohol dehydrogenase: Fdh.
* D-Fructose <=> D-Fructose 1-phosphate. ATP + D-Fructose <=> ADP + D-Fructose 1-phosphate (R00866, EC 2.7.1.3). Catalysed by ketohexokinase: 128298798.
* D-Fructose 1-phosphate <=> Glycerone phosphate. D-Fructose 1-phosphate <=> Glycerone phosphate + D-Glyceraldehyde (R02568, EC 4.1.2.13). Catalysed by fructose-bisphosphate aldolase, class I: Ald1.
* alpha-D-Glucose <=> beta-D-Glucose (R01602, EC 5.1.3.3). Catalysed by aldose 1-epimerase: 128303446, 128305272.
* beta-D-Glucose <=> beta-D-Glucose 6-phosphate. ATP + beta-D-Glucose <=> ADP + beta-D-Glucose 6-phosphate (R01600, EC 2.7.1.1). Catalysed by hexokinase: Hex-A (128299361).
* beta-D-Glucose <=> beta-D-Glucose 6-phosphate. beta-D-Glucose + ADP <=> beta-D-Glucose 6-phosphate + AMP (R09086, EC 2.7.1.147). Catalysed by ADP-dependent glucokinase: 128303751.
* alpha-D-Glucose <=> alpha-D-Glucose 6-phosphate. ATP + alpha-D-Glucose <=> ADP + alpha-D-Glucose 6-phosphate (R01786, EC 2.7.1.1). Catalysed by hexokinase: Hex-A.
* alpha-D-Glucose <=> alpha-D-Glucose 6-phosphate. alpha-D-Glucose + ADP <=> alpha-D-Glucose 6-phosphate + AMP (R09085, EC 2.7.1.147). Catalysed by ADP-dependent glucokinase: 128303751.
* D-Glucose 1-phosphate <=> alpha-D-Glucose 6-phosphate (R00959, EC 5.4.2.2). Catalysed by phosphoglucomutase: Pgm1 (128301156), Pgm2a (128305001).
* Butanoyl-CoA <=> Crotonoyl-CoA. Butanoyl-CoA + FAD <=> FADH2 + Crotonoyl-CoA (R01175, EC 1.3.8.1). Catalysed by butyryl-CoA dehydrogenase: Arc42 (128297313), 128305450.
* Benzoyl phosphate <=> Benzoate. Benzoyl phosphate + H2O <=> Benzoate + Orthophosphate (R01421, EC 3.6.1.7). Catalysed by acylphosphatase: 128305004, 128309325.
* Pyridoxamine <=> Pyridoxal. Pyridoxamine + H2O + Oxygen <=> Pyridoxal + Ammonia + Hydrogen peroxide (R01710, EC 1.4.3.5). Catalysed by pyridoxamine 5'-phosphate oxidase: 128299662.
* Pyridoxine <=> Pyridoxal. Pyridoxine + Oxygen <=> Pyridoxal + Hydrogen peroxide (R01711, EC 1.4.3.5). Catalysed by pyridoxamine 5'-phosphate oxidase: 128299662.
* L-Threonine <=> Glycine. L-Threonine <=> Glycine + Acetaldehyde (R00751, EC 4.1.2.48). Catalysed by threonine aldolase: 128299826.
* (S)-Lactate <=> Pyruvate. (S)-Lactate + NAD+ <=> Pyruvate + NADH + H+ (R00703, EC 1.1.1.27). Catalysed by L-lactate dehydrogenase: 128302229.
* 6-Hydroxyhexanoic acid <=> Adipate semialdehyde. 6-Hydroxyhexanoic acid + NADP+ <=> Adipate semialdehyde + NADPH + H+ (R05231, EC 1.1.1.2). Catalysed by alcohol dehydrogenase (NADP+): 128299107.
* 3-Hydroxy-3-(4-methylpent-3-en-1-yl)glutaryl-CoA <=> 7-Methyl-3-oxo-6-octenoyl-CoA. 3-Hydroxy-3-(4-methylpent-3-en-1-yl)glutaryl-CoA <=> 7-Methyl-3-oxo-6-octenoyl-CoA + Acetate (R08090, EC 4.1.3.4). Catalysed by hydroxymethylglutaryl-CoA lyase: 128303743.
* 3-Hydroxy-5-methylhex-4-enoyl-CoA <=> 5-Methyl-3-oxo-4-hexenoyl-CoA. 3-Hydroxy-5-methylhex-4-enoyl-CoA + NAD+ <=> 5-Methyl-3-oxo-4-hexenoyl-CoA + NADH + H+ (R08094, EC 1.1.1.35). Catalysed by 3-hydroxyacyl-CoA dehydrogenase: 128310533, 128310534.
* O-Phospho-L-serine <=> 3-Phosphonooxypyruvate. O-Phospho-L-serine + 2-Oxoglutarate <=> 3-Phosphonooxypyruvate + L-Glutamate (R04173, EC 2.6.1.52). Catalysed by phosphoserine aminotransferase: 128310395.
* Chloroacetaldehyde <=> Chloroacetic acid. Chloroacetaldehyde + NAD+ + H2O <=> Chloroacetic acid + NADH + H+ (R05286, EC 1.2.1.3). Catalysed by aldehyde dehydrogenase (NAD+): Aldh, 128305782, 128306240.
* trans-3-Chloro-2-propene-1-ol <=> trans-3-Chloroallyl aldehyde. trans-3-Chloro-2-propene-1-ol + NAD+ <=> trans-3-Chloroallyl aldehyde + NADH + H+ (R05233, EC 1.1.1.1). Catalysed by S-(hydroxymethyl)glutathione dehydrogenase / alcohol dehydrogenase: Fdh.
* trans-3-Chloroallyl aldehyde <=> trans-3-Chloroacrylic acid. trans-3-Chloroallyl aldehyde + H2O <=> trans-3-Chloroacrylic acid + 2 H+ (R05237, EC 1.2.1.3). Catalysed by aldehyde dehydrogenase (NAD+): Aldh, 128305782, 128306240.
* cis-3-Chloro-2-propene-1-ol <=> cis-3-Chloroallyl aldehyde. cis-3-Chloro-2-propene-1-ol + NAD+ <=> cis-3-Chloroallyl aldehyde + NADH + H+ (R05234, EC 1.1.1.1). Catalysed by S-(hydroxymethyl)glutathione dehydrogenase / alcohol dehydrogenase: Fdh.
* cis-3-Chloroallyl aldehyde <=> cis-3-Chloroacrylic acid. cis-3-Chloroallyl aldehyde + H2O <=> cis-3-Chloroacrylic acid + 2 H+ (R05238, EC 1.2.1.3). Catalysed by aldehyde dehydrogenase (NAD+): Aldh, 128305782, 128306240.
* Phenylacetaldehyde <=> Phenylacetic acid. Phenylacetaldehyde + NAD+ + H2O <=> Phenylacetic acid + NADH + H+ (R02536, EC 1.2.1.5). Catalysed by aldehyde dehydrogenase (NAD(P)+): Aldh-III.
* Phenylacetaldehyde <=> Phenylacetic acid. Phenylacetaldehyde + NADP+ + H2O <=> Phenylacetic acid + NADPH + H+ (R02537, EC 1.2.1.5). Catalysed by aldehyde dehydrogenase (NAD(P)+): Aldh-III.
* 1-Hydroxymethylnaphthalene <=> 1-Naphthaldehyde. 1-Hydroxymethylnaphthalene + NAD+ <=> 1-Naphthaldehyde + NADH + H+ (R06917, EC 1.1.1.1). Catalysed by S-(hydroxymethyl)glutathione dehydrogenase / alcohol dehydrogenase: Fdh.
* (2-Naphthyl)methanol <=> 2-Naphthaldehyde. (2-Naphthyl)methanol + NAD+ <=> 2-Naphthaldehyde + NADH + H+ (R06927, EC 1.1.1.1). Catalysed by S-(hydroxymethyl)glutathione dehydrogenase / alcohol dehydrogenase: Fdh.
* L-Fuconate <=> 2-Dehydro-3-deoxy-L-fuconate. L-Fuconate <=> 2-Dehydro-3-deoxy-L-fuconate + H2O (R03688, EC 4.2.1.68). Catalysed by L-fuconate dehydratase: 128305459.

## Other genes on the map
* Amacr (128302544): alpha-methylacyl-CoA racemase [K01796; EC 5.1.99.4]

Name of this pathway: Microbial metabolism in diverse environments - Anopheles moucheti
KEGG pathway amou01120
Class: Pathway map

## Modules complete in this genome
* Pentose phosphate pathway (Pentose phosphate cycle) (M00004)
* Pentose phosphate pathway, oxidative phase, glucose-6P => ribulose-5P (M00006)
* Pentose phosphate pathway, non-oxidative phase, fructose-6P => ribose-5P (M00007)
